BiGGr 562_60446, a genome-scale metabolic model of Escherichia coli (genome 562.60446): subsystems with one or two reactions
The model file names no subsystems; reactions are grouped by the subsystem or pathway that their identifiers have in BiGG, VMH, KEGG or MetaCyc, so a group may be only a fragment of its pathway.

- water + diphosphate(3-) -> hydron + 2 hydrogenphosphate in the cytosol. inorganic diphosphatase, encoded by IAJMOOJM_03811 or IAJMOOJM_04025 or IAJMOOJM_02229.
Subsystem: Inorganic polyphosphates metabolism

- (S)-malate(2-) + NAD(1-) <-> hydron + NADH(2-) + oxaloacetate(2-) in the cytosol. malate dehydrogenase (EC 1.1.1.299, 1.1.1.37), encoded by IAJMOOJM_03302.
Subsystem: Vitamins & Cofactor Biosynthesis

- water + NAD(1-) -> adenosine 5'-monophosphate(2-) + 2 hydron + NMN(-) in the cytosol. NAD diphosphatase (EC 3.6.1.22, 3.6.1.9), encoded by IAJMOOJM_02466 or IAJMOOJM_04110.
Subsystem: Nicotinate and nicotinamide metabolism

- phosphonatoenolpyruvate + UDP-N-acetyl-alpha-D-glucosamine(2-) -> hydrogenphosphate + UDP-N-acetyl-3-O-(1-carboxylatovinyl)-alpha-D-glucosamine(3-) in the cytosol. UDP-N-acetylglucosamine 1-carboxyvinyltransferase, encoded by IAJMOOJM_03343.
Subsystem: Cell Wall/Membrane/Envelope Metabolism

- 2-amino-6-(hydroxymethyl)-7,8-dihydropteridin-4-ol + ATP(4-) -> (2-amino-4-hydroxy-7,8-dihydropteridin-6-yl)methyl diphosphate(3-) + adenosine 5'-monophosphate(2-) + hydron in the cytosol. 6-hydroxymethyl-dihydropterin pyrophosphokinase, encoded by IAJMOOJM_01943.
Subsystem: Folate biosynthesis

- 2 water + dioxygen + 7H-purine-2,6,8-triol -> 1-(5-hydroxy-2-oxo-2,3-dihydroimidazol-4-yl)urea + carbon dioxide + hydrogen peroxide in the cytosol. uricase (EC 1.7.3.3), no gene assigned.
Subsystem: Nucleotides and nucleic acids

- ATP(4-) + D-tagatopyranose 1-phosphate(2-) -> ADP(3-) + hydron + D-tagatofuranose 1,6-bisphosphate(4-) in the cytosol. Phosphofructokinase, encoded by IAJMOOJM_02558.
Subsystem: Carbohydrate Metabolism

- L-aspartate(1-) + carbamoyl phosphate(2-) -> N-carbamoyl-L-aspartate(2-) + hydron + hydrogenphosphate in the cytosol. aspartate carbamoyltransferase (EC 2.1.3.2), encoded by (IAJMOOJM_02210 and IAJMOOJM_02209) or IAJMOOJM_02209.
Subsystem: Pyrimidine metabolism

- water + O-phosphonato-L-homoserine(2-) -> hydrogenphosphate + L-threonine zwitterion in the cytosol. threonine synthase, encoded by IAJMOOJM_02073.
- water + L-histidinol phosphate(1-) -> L-histidinol(1+) + hydrogenphosphate in the cytosol. histidinol-phosphatase, encoded by IAJMOOJM_00092.
Subsystem: Amino Acid Metabolism

- betaine aldehyde + water + NAD(1-) -> glycine betaine + 2 hydron + NADH(2-) in the cytosol. betaine-aldehyde dehydrogenase (EC 1.2.1.8), encoded by IAJMOOJM_01791.
Subsystem: Glycine, serine and threonine metabolism

- betaine aldehyde + water + NADP(3-) -> glycine betaine + 2 hydron + NADPH(4-) in the cytosol. betaine-aldehyde dehydrogenase (EC 1.2.1.8), encoded by IAJMOOJM_01791.
Subsystem: Alternate Carbon and Nitrogen source, Amines and Polyamines Metabolism

- water + melibiose -> alpha-D-galactose + D-glucopyranose in the cytosol. a-galactosidase (melibiose) (EC 3.2.1.20, 3.2.1.22), encoded by IAJMOOJM_02345.
Subsystem: Galactose metabolism

- water + 1-(5-phosphonato-beta-D-ribosyl)-5'-AMP(4-) -> 1-(5-phospho-beta-D-ribosyl)-5-[(5-phospho-beta-D-ribosylamino)methylideneamino]imidazole-4-carboxamide(4-) in the cytosol. phosphoribosyl-AMP cyclohydrolase (EC 3.5.4.19), encoded by IAJMOOJM_00088.
Subsystem: Amino acids and related molecules

- 2 hydrogen peroxide -> 2 water + dioxygen in the cytosol. catalase (EC 1.11.1.21, 1.11.1.6), encoded by IAJMOOJM_00380 or IAJMOOJM_02523.
Subsystem: ROS Detoxification

- choline + NAD(1-) -> betaine aldehyde + hydron + NADH(2-) in the cytosol. choline dehydrogenase (EC 1.1.1, 1.1.1.1), encoded by IAJMOOJM_01792.
Subsystem: Other Amino Acid Metabolism

- ATP(4-) + D-gluconate -> 6-phosphonatooxy-D-gluconate + ADP(3-) + hydron in the cytosol. gluconokinase (EC 2.7.1.12), encoded by IAJMOOJM_03080.
- 2-hydroxy-3-oxopropanoate + hydron + NADH(2-) <-> D-glycerate + NAD(1-) in the cytosol. tartronate semialdehyde reductase (EC 1.1.1, 1.1.1.60), encoded by IAJMOOJM_01583 or IAJMOOJM_03414.
Subsystem: Carbohydrates and related molecules

- trans-aconitate(3-) + (S)-S-adenosyl-L-methionine -> (2E)-3-(methoxycarbonyl)pent-2-enedioate(2-) + S-adenosyl-L-homocysteine zwitterion in the cytosol. Trans-aconitate methyltransferase (EC 2.1.1.144), encoded by IAJMOOJM_00562.
- trans-aconitate(3-) <-> cis-aconitate(3-) in the cytosol. aconitate isomerase (spontaneous) (EC 5.3.3.7), spontaneous (no gene).
Subsystem: Alternate Carbon

- ATP(4-) + water -> ADP(3-) + hydron + hydrogenphosphate in the cytosol. ATP maintenance requirement (EC 3.6.1.15, 3.6.1.3, 3.6.1.5), no gene assigned.
Subsystem: Biomass and maintenance functions

- 2 glutathionate(1-) + hydrogen peroxide -> glutathione disulfide(2-) + 2 water in the cytosol. glutathione peridoxase (EC 1.11.1.9), encoded by IAJMOOJM_00401.
Subsystem: Glutathione metabolism

- NADP(3-) + pyridoxine -> hydron + NADPH(4-) + pyridoxal in the cytosol. Pyridoxine:NADP+4-oxidoreductase (EC 1.1.1.65), encoded by IAJMOOJM_00683.
Subsystem: Vitamin B6 metabolism

- coenzyme A(4-) + 3-oxoadipyl-CoA(5-) -> acetyl-CoA(4-) + succinyl-CoA(5-) in the cytosol. 3-oxoadipyl-CoA thiolase (EC 2.3.1.16, 2.3.1.174), encoded by GAP.
Subsystem: Benzoate degradation